Vitamin B12 metabolism in Brevibacillus agri 5-2
Subsystem of AGORA 1.03 Brevibacillus agri 5-2, a genome-scale metabolic model of Brevibacillus agri 5-2. It holds 32 reactions and 24 genes.

- ATP + Cobinamide + H+ ⇌ Adenosyl cobinamide + triphosphate(5-) in the cytosol. Cobinamide adenyltransferase (EC 2.5.1.17), encoded by g.240096.CDS.4684.
- Adenosyl cobinamide + ATP → Adenosyl cobinamide phosphate + ADP + H+ in the cytosol. Adenosyl cobinamide kinase (EC 2.7.1.156), encoded by g.240096.CDS.4596 or g.240096.CDS.3609.
- Adenosyl cobinamide phosphate + GTP + H+ → Adenosine-GDP-cobinamide + Diphosphate in the cytosol. Adenosyl cobinamide phosphate guanyltransferase (EC 2.7.7.62), encoded by g.240096.CDS.4596 or g.240096.CDS.3609.
- Adenosine-GDP-cobinamide + N1-(alpha-D-ribosyl)-5,6-dimethylbenzimidazole → Adenosylcobalamin + GMP + H+ in the cytosol. Adenosylcobalamin 5-phosphate synthase (EC 2.7.8.26), encoded by g.240096.CDS.4225.
- Adenosyl cobinamide + GTP → Adenosyl cobinamide phosphate + GDP + H+ in the cytosol. Adenosyl cobinamide kinase (GTP), encoded by g.240096.CDS.4596 or g.240096.CDS.3609.
- 2 S-Adenosyl-L-methionine + Coproporphyrinogen III → 2 CO2 + 2 5-Deoxyadenosine + 2 L-methionine + Protoporphyrinogen IX in the cytosol. Oxygen Independent coproporphyrinogen-III oxidase (EC 1.3.98.3, 1.3.99.22), encoded by g.240096.CDS.3583.
- S-Adenosyl-L-methionine + Precorrin 3B → S-Adenosyl-L-homocysteine + 3 H+ + Precorrin 4 in the cytosol. precorrin-3B C17-methyltransferase (EC 2.1.1.131), encoded by g.240096.CDS.4859.
- S-Adenosyl-L-methionine + Precorrin 1 ⇌ S-Adenosyl-L-homocysteine + dihydrosirohydrochlorin in the cytosol. S adenosyl L methionine precorrin 1 C methyltransferase, encoded by g.240096.CDS.3958 or g.240096.CDS.656 or g.240096.CDS.3152.
- S-Adenosyl-L-methionine + Uroporphyrinogen III ⇌ S-Adenosyl-L-homocysteine + H+ + Precorrin 1 in the cytosol. S adenosyl L methionine uroporphyrinogen III C methyltransferase, encoded by g.240096.CDS.3958 or g.240096.CDS.656 or g.240096.CDS.3152.
- S-Adenosyl-L-methionine + dihydrosirohydrochlorin → S-Adenosyl-L-homocysteine + H+ + Precorrin 3 A in the cytosol. precorrin-2 C20-methyltransferase (EC 2.1.1.130), encoded by g.240096.CDS.4194.
- S-Adenosyl-L-methionine + Precorrin 4 → S-Adenosyl-L-homocysteine + H+ + Precorrin 5 in the cytosol. precorrin-4 C11-methyltransferase (EC 2.1.1.133), encoded by g.240096.CDS.4020.
- H+ + NADPH + Precorrin 6A → NADP+ + Precorrin 6B in the cytosol. precorrin-6A reductase (EC 1.3.1.54), encoded by g.240096.CDS.4751.
- 2 S-Adenosyl-L-methionine + Precorrin 6B → 2 S-Adenosyl-L-homocysteine + CO2 + 2 H+ + Precorrin 8 in the cytosol. precorrin-6Y C5,15-methyltransferase (decarboxylating) (EC 2.1.1.132), encoded by g.240096.CDS.4554 or g.240096.CDS.4554.
- H+ + Precorrin 8 → Hydrogenobyrinate in the cytosol. precorrin-8X methylmutase (EC 5.4.99.61), encoded by g.240096.CDS.4625.
- 2 ATP + 2 L-glutamine + H2O + Hydrogenobyrinate → 2 ADP + 2 L-glutamate(1-) + H+ + Hydrogenobyrinate a,c diamide + Diphosphate in the cytosol. Hydrogenobyrinate  <=> Hydrogenobyrinate a,c diamide, encoded by g.240096.CDS.4110.
- N1-(5-Phospho-alpha-D-ribosyl)-5,6-dimethylbenzimidazole + H2O → phosphate + N1-(alpha-D-ribosyl)-5,6-dimethylbenzimidazole in the cytosol. alpha-ribazole 5-phosphate phosphatase (EC 3.1.3.73), encoded by g.240096.CDS.3973.
- Co2+ + sirohydrochlorin → cobalt-precorrin 2 + H+ in the cytosol. sirohydrochlorin cobaltochelatase, irreversible, encoded by g.240096.CDS.4694.
- S-Adenosyl-L-methionine + cobalt-precorrin 2 → S-Adenosyl-L-homocysteine + cobalt-precorrin 3 + H+ in the cytosol. precorrin-2 C20-methyltransferase (EC 2.1.1.151), encoded by g.240096.CDS.4194.
- S-Adenosyl-L-methionine + cobalt-precorrin 3 → S-Adenosyl-L-homocysteine + cobalt-precorrin 4 in the cytosol. precorrin-3B C17-methyltransferase (EC 2.1.1.131), encoded by g.240096.CDS.4859.
- S-Adenosyl-L-methionine + cobalt-precorrin 4 → S-Adenosyl-L-homocysteine + cobalt-precorrin 5 + H+ in the cytosol. precorrin-4 C11-methyltransferase (EC 2.1.1.133), encoded by g.240096.CDS.4020.
- cobalt-precorrin 5 + H2O → acetaldehyde + Cobalt-precorrin-5b + H+ in the cytosol. Precorrin-5 C1-methyltransferase, step 1, encoded by g.240096.CDS.3992 or g.240096.CDS.1868.
- S-Adenosyl-L-methionine + Cobalt-precorrin-5b → S-Adenosyl-L-homocysteine + cobalt-precorrin 6 in the cytosol. Precorrin-5 C1-methyltransferase, step 2, encoded by g.240096.CDS.4421.
- cobalt-precorrin 6 + H+ + NADPH → cobalt-dihydro-precorrin 6 + NADP+ in the cytosol. precorrin-6A reductase (EC 1.3.1.54), encoded by g.240096.CDS.4751.
- 2 S-Adenosyl-L-methionine + cobalt-dihydro-precorrin 6 → 2 S-Adenosyl-L-homocysteine + CO2 + cobalt-precorrin 8 + H+ in the cytosol. precorrin-6Y C5,15-methyltransferase (decarboxylating) (EC 2.1.1.132), encoded by g.240096.CDS.4554.
- cobalt-precorrin 8 ⇌ Cobyrinate in the cytosol. precorrin-8X methylmutase (EC 5.4.99.60), encoded by g.240096.CDS.4625.
- 2 ATP + Cobyrinate + 2 L-glutamine + H2O → 2 ADP + Cob(II)yrinate a,c diamide + 2 L-glutamate(1-) + H+ + Diphosphate in the cytosol. Cob(II)yrinate a,c-diamide synthase (glutamine-hydrolysing), encoded by g.240096.CDS.4110.
- 2 Cob(II)yrinate a,c diamide + NADH → 2 Cob(I)yrinate a,c diamide + H+ + NAD+ in the cytosol. cob(II)yrinic acid a,c-diamide reductase, encoded by g.240096.CDS.869.
- ATP + Cob(I)yrinate a,c diamide + H+ → Adenosyl cobyrinate diamide + triphosphate(5-) in the cytosol. cob(I)yrinic acid a,c-diamide adenosyltransferase (EC 2.5.1.17), encoded by g.240096.CDS.4684.
- Adenosyl cobyrinate diamide + 4 ATP + 4 L-glutamine + 4 H2O → adenosyl-cobyric acid + 4 ADP + 4 L-glutamate(1-) + 4 H+ + 4 phosphate in the cytosol. adenosylcobyric acid synthase (glutamine-hydrolysing) (EC 6.3.5.10), encoded by g.240096.CDS.4514.
- adenosyl-cobyric acid + 1-Aminopropan-2-ol + ATP → Adenosyl cobinamide + ADP + H+ + phosphate in the cytosol. adenosylcobinamide-phosphate synthase (EC 6.3.1.10), encoded by g.240096.CDS.3980.
- adenosyl-cobyric acid + D-1-Aminopropan-2-ol O-phosphate + ATP → Adenosyl cobinamide phosphate + ADP + H+ + phosphate in the cytosol. adenosylcobinamide-phosphate synthase (EC 6.3.1.10), encoded by g.240096.CDS.3980.
- H+ + L-Threonine O-3-phosphate → D-1-Aminopropan-2-ol O-phosphate + CO2 in the cytosol. threonine-phosphate decarboxylase, encoded by g.240096.CDS.4482.

Genes: g.240096.CDS.4596, g.240096.CDS.3609, g.240096.CDS.3980, g.240096.CDS.4514, g.240096.CDS.4225, g.240096.CDS.4684, g.240096.CDS.4194, g.240096.CDS.4859, g.240096.CDS.4020, g.240096.CDS.3992, g.240096.CDS.1868, g.240096.CDS.4421, g.240096.CDS.4554, g.240096.CDS.4751, g.240096.CDS.4625, g.240096.CDS.3583, g.240096.CDS.869, g.240096.CDS.4110, g.240096.CDS.3958, g.240096.CDS.656, g.240096.CDS.3152, g.240096.CDS.3973, g.240096.CDS.4694, g.240096.CDS.4482